Phosphatidylethanolamine Biosynthesis PE(24:0/24:1(15Z)) (SMP0071718, PW072734)

Organism: Mus musculus
Category: Metabolic
Propagated by homology from PW016738

Description:
Phosphatidylethanolamines (PE) are a class of phospholipids that incorporate a phosphoric acid headgroup into a diacylglycerol backbone. They are the second most abundant phospholipid in eukaryotic cell membranes, and contrary to phosphatidylcholine, it is concentrated with phosphatidylserine in the cell membrane's inner leaflet. In the visualization, all enzymes that are dark green in colour are membrane-localized. The first pathway synthesizes phosphatidylethanolamine from ethanolamine via the Kennedy pathway. First, the cytosol-localized enzyme choline/ethanolamine kinase catalyzes the conversion of choline into phosphocholine. Second, choline-phosphate cytidylyltransferase, localized to the endoplasmic reticulum membrane, catalyzes the conversion of phosphocholine to CDP-choline. Last, choline/ethanolaminephosphotransferase catalyzes phosphatidylcholine biosynthesis from CDP-choline. It requires either magnesium or manganese ions as cofactors. Phosphatidylethanolamine is also synthesized from phosphatidylserine at the mitochondrial inner membrane by phosphatidylserine decarboxylase. Phosphatidylserine, itself, is synthesized using a base-exchange reaction with phosphatidylcholine. This reaction is catalyzed by phosphatidylserine synthase which is located in the endoplasmic reticulum membrane.

Proteins:
Phosphatidylserine synthase 1 (Ptdss1, Q99LH2); Ethanolamine-phosphate cytidylyltransferase (Pcyt2, Q922E4); Choline kinase alpha (Chka, O54804); Choline/ethanolaminephosphotransferase 1 (Cept1, Q8BGS7); Phosphatidylserine decarboxylase proenzyme, mitochondrial (Pisd, Q8BSF4)

Metabolites:
Adenosine diphosphate; Adenosine triphosphate; CDP-Ethanolamine; Carbon dioxide; Choline; Cytidine monophosphate; Cytidine triphosphate; DG(24:0/24:1(15Z)/0:0); Ethanolamine; Hydrogen Ion; L-Serine; O-Phosphoethanolamine; PC(24:0/24:1(15Z)); PE(24:0/24:1(15Z)); PS(24:0/24:1(15Z)); Pyrophosphate

Reactions and transport:
1. PC(24:0/24:1(15Z)) + L-Serine => PS(24:0/24:1(15Z)) + Choline; enzyme: Phosphatidylserine synthase 1 (Ptdss1); EC 2.7.8.-
2. Transport: PS(24:0/24:1(15Z)) [Endoplasmic Reticulum Membrane] => PS(24:0/24:1(15Z)) [Mitochondrial Inner Membrane]
3. PS(24:0/24:1(15Z)) => PE(24:0/24:1(15Z)) + Carbon dioxide; enzyme: Phosphatidylserine decarboxylase proenzyme, mitochondrial (Pisd)
4. Transport: PE(24:0/24:1(15Z)) [Endoplasmic Reticulum Membrane] => PE(24:0/24:1(15Z)) [Mitochondrial Inner Membrane]
5. Ethanolamine + Adenosine triphosphate => Adenosine diphosphate + Hydrogen Ion + O-Phosphoethanolamine; enzyme: Choline kinase alpha (Chka); EC 2.7.1.82
6. Cytidine triphosphate + O-Phosphoethanolamine => CDP-Ethanolamine + Pyrophosphate; enzyme: Ethanolamine-phosphate cytidylyltransferase (Pcyt2); EC 2.7.7.14
7. CDP-Ethanolamine + DG(24:0/24:1(15Z)/0:0) => Cytidine monophosphate + PE(24:0/24:1(15Z)); enzyme: Choline/ethanolaminephosphotransferase 1 (Cept1)

Linked pathways:
Phosphatidylcholine Biosynthesis via PC(24:0/24:1(15Z))